AGORA2 Shigella flexneri CCH060: Pentose and glucuronate interconversions
Organism: Shigella flexneri CCH060
14 reactions and 13 genes.

- D-ribulose 5-phosphate(2-) ⇌ D-Arabinose 5-phosphate in the cytosol. arabinose-5-phosphate isomerase (EC 5.3.1.13), encoded by BE85_RS29360 or BE85_RS05950.
- L-arabinose ⇌ L-Ribulose in the cytosol. L-arabinose isomerase (EC 5.3.1.4), encoded by BE85_RS20950.
- D-glucuronate ⇌ D-Fructuronate in the cytosol. glucuronate isomerase (D-glucuronate) (EC 5.3.1.12), encoded by BE85_RS08235.
- D-Mannonate + NAD+ ⇌ D-Fructuronate + H+ + NADH in the cytosol. Mannonate oxidoreductase (EC 1.1.1.57), encoded by BE85_RS00485.
- D-Galacturonate ⇌ D-Tagaturonate in the cytosol. glucuronate isomerase (D-galacturonate) (EC 5.3.1.12), encoded by BE85_RS08235.
- 3-keto-L-gulonate-6-phosphate + H+ → CO2 + L-Xylulose 5-phosphate in the cytosol. 3-keto-L-gulonate 6-phosphate decarboxylase (EC 4.1.1.85), encoded by BE85_RS00670.
- L-Ribulose 5-phosphate ⇌ L-Xylulose 5-phosphate in the cytosol. L-ribulose-5-phosphate 3-epimerase (EC 5.1.3.22, 5.-.-.-), encoded by 754091.3.4779_38.peg.
- D-Mannonate → 2-Dehydro-3-deoxy-D-gluconate + H2O in the cytosol. D-mannonate hydrolyase (EC 4.2.1.8), encoded by BE85_RS00490.
- 2-Dehydro-3-deoxy-D-gluconate + ATP → 2-Dehydro-3-deoxy-D-gluconate 6-phosphate + ADP + H+ in the cytosol. 2-dehydro-3-deoxygluconokinase (EC 2.7.1.178, 2.7.1.45), encoded by BE85_RS02365.
- L-Ribulose 5-phosphate ⇌ D-xylulose 5-phosphate(2-) in the cytosol. L-ribulose-phosphate 4-epimerase (EC 5.1.3.4), encoded by BE85_RS20955.
- ATP + L-xylulose ⇌ ADP + H+ + L-Xylulose 1-phosphate in the cytosol. Rhamnulokinase (EC 2.7.1.5), encoded by BE85_RS04205.
- aldehydo-D-xylose ⇌ D-xylulose in the cytosol. xylose isomerase (EC 5.3.1.5), encoded by BE85_RS02590.
- 3-dehydro-L-gulonate + NADP+ ⇌ (4R,5S)-4,5,6-trihydroxy-2,3-dioxohexanoate + H+ + NADPH in the cytosol. 3-Dehydro-L-gulonate:NAD+ 2-oxidoreductase (EC 1.1.1.130), encoded by BE85_RS02630.
- (4R,5S)-4,5,6-trihydroxy-2,3-dioxohexanoate + H+ + NADH → 3-dehydro-L-gulonate + NAD+ in the cytosol. 2,3 dioxo-L-gulonate reductase (EC 1.1.1.-), encoded by BE85_RS02630.